Vitamin B2 metabolism in Cutibacterium acnes TypeIA2 P acn17
Subsystem of AGORA2 Cutibacterium acnes TypeIA2 P acn17, a genome-scale metabolic model of Cutibacterium acnes TypeIA2 P acn17, version 2.01. It holds 13 reactions and 12 genes.

1. 3,4-Dihydroxy-2-butanone-4-phosphate synthase (DB4PS), EC 4.1.99.12
   D-ribulose 5-phosphate(2-) -> 3,4-dihydroxy-2-butanone 4-phosphate + Formate + H+  (cytosol)
   Genes: 1114967.3.1803_6.peg

2. riboflavin synthase (RBFSa), EC 2.5.1.9
   4-(1-D-Ribitylamino)-5-aminouracil + 3,4-dihydroxy-2-butanone 4-phosphate -> 6,7-Dimethyl-8-(1-D-ribityl)lumazine + 2 H2O + phosphate  (cytosol)
   Genes: 1114967.3.1802_8.peg

3. riboflavin synthase (RBFSb), EC 2.5.1.9
   2 6,7-Dimethyl-8-(1-D-ribityl)lumazine -> 4-(1-D-Ribitylamino)-5-aminouracil + Riboflavin  (cytosol)
   Genes: 1114967.3.1804_10.peg

4. Riboflavin Kinase (RBFK), EC 2.7.1.26
   ATP + Riboflavin -> ADP + FMN + H+  (cytosol)
   Genes: 1114967.3.1552_17_19.peg

5. FMN Adenylyltransferase (FMNAT), EC 2.7.7.2
   ATP + FMN + H+ -> FAD + Diphosphate  (cytosol)
   Genes: 1114967.3.1552_17_19.peg

6. diaminohydroxyphosphoribosylaminopryrimidine deaminase (25drapp) (DHPPDA2), EC 3.5.4.26
   2,5-Diamino-6-(ribosylamino)-4-(3H)-pyrimidinone 5-phosphate + H2O + H+ -> 5-Amino-6-(5-phosphoribosylamino)uracil + Ammonium  (cytosol)
   Genes: 1114967.3.1805_2_5.peg

7. 5-amino-6-(5-phosphoribosylamino)uracil reductase (APRAUR), EC 1.1.1.193
   5-Amino-6-(5-phosphoribosylamino)uracil + H+ + NADPH -> 5-Amino-6-(5-phosphoribitylamino)uracil + NADP+  (cytosol)
   Genes: 1114967.3.1805_2_5.peg

8. pyrimidine phosphatase (PMDPHT), EC 3.1.3.-
   5-Amino-6-(5-phosphoribitylamino)uracil + H2O -> 4-(1-D-Ribitylamino)-5-aminouracil + phosphate  (cytosol)

9. Ferroxidase (FERO), EC 1.16.3.1
   4 Fe2+ + 4 H+ + O2 -> 4 Fe3+ + 2 H2O  (cytosol)
   Genes: TIA2EST22_RS10500

10. GTP cyclohydrolase II (GTPCII), EC 3.5.4.25
   GTP + 3 H2O -> 2,5-Diamino-6-hydroxy-4-(5-phosphoribosylamino)-pyrimidine + Formate + 2 H+ + Diphosphate  (cytosol)
   Genes: 1114967.3.1803_6.peg

11. diaminohydroxyphosphoribosylaminopyrimidine deaminase (DHPPDA), EC 3.5.4.26
   2,5-Diamino-6-hydroxy-4-(5-phosphoribosylamino)-pyrimidine + H2O + H+ -> 5-Amino-6-(5-phosphoribosylamino)uracil + Ammonium  (cytosol)
   Genes: (WP_002518206.1 or TIA2EST22_RS08675) and TIA2EST22_RS08675

12. GTP diphosphokinase (GTPDPK), EC 2.7.6.5
   ATP + GTP -> AMP + Guanosine 3-diphosphate 5-triphosphate + H+  (cytosol)
   Genes: TIA2EST22_RS05795 or WP_002530435.1

13. 5-Nucleotidase (dTMP) (NTD5_a), EC 3.1.3.35, 3.1.3.5, 3.1.3.89
   H2O + NMN -> phosphate + N-Ribosylnicotinamide  (cytosol)
   Genes: TIA2EST22_RS10285 or TIA2EST22_RS10290

Genes: 1114967.3.1805_2_5.peg, 1114967.3.1803_6.peg, WP_002518206.1, TIA2EST22_RS08675, TIA2EST22_RS10500, 1114967.3.1552_17_19.peg, TIA2EST22_RS05795, WP_002530435.1, TIA2EST22_RS10285, TIA2EST22_RS10290, 1114967.3.1802_8.peg, 1114967.3.1804_10.peg